One subsystem of 1232438.0 (lanl/friendlyNets), a genome-scale metabolic model of Clostridiales bacterium VE202-01: 99 reactions and 70 genes.
The model file names no subsystems; reactions are grouped by the subsystem or pathway that their identifiers have in BiGG, VMH, KEGG or MetaCyc, so a group may be only a fragment of its pathway.

1. ADNt2r
   H+ [extracellular space] + Adenosine [extracellular space] <=> Adenosine [cytosol] + H+ [cytosol]
   Genes: MCX7950457.1

2. D-galactose transport via ABC system
   Galactose [extracellular space] + H2O [cytosol] + ATP [cytosol] => Galactose [cytosol] + ADP [cytosol] + Phosphate [cytosol] + H+ [cytosol]
   Genes: MCX7951199.1 or MCX7951198.1 or MCX7951197.1

3. L-methionine R-oxide transport via ABC system
   L-methionine R-oxide [extracellular space] + H2O [cytosol] + ATP [cytosol] => L-methionine R-oxide [cytosol] + ADP [cytosol] + Phosphate [cytosol] + H+ [cytosol]
   Genes: MCX7950583.1 and MCX7950582.1

4. Lead (Pb+2) ABC transporter
   Pb [cytosol] + H2O [cytosol] + ATP [cytosol] => Pb [extracellular space] + ADP [cytosol] + Phosphate [cytosol] + H+ [cytosol]
   Genes: MCX7950549.1 or MCX7951249.1 or MCX7951065.1

5. D-xylose transport via ABC system
   Xylose [extracellular space] + H2O [cytosol] + ATP [cytosol] => Xylose [cytosol] + ADP [cytosol] + Phosphate [cytosol] + H+ [cytosol]
   Genes: MCX7951965.1 or MCX7951434.1

6. oligopeptide-transporting ATPase, EC 3.6.3.23, 3.A.1.5.-
   L-alanylglycine [extracellular space] + H2O [cytosol] + ATP [cytosol] => L-alanylglycine [cytosol] + ADP [cytosol] + Phosphate [cytosol] + H+ [cytosol]
   Genes: MCX7951613.1

7. deoxyuridine transport in via proton symport (periplasm)
   Deoxyuridine [extracellular space] + H+ [extracellular space] <=> Deoxyuridine [cytosol] + H+ [cytosol]
   Genes: MCX7950457.1

8. Dipeptide transport via ABC system (ala-thr), EC 3.A.1.5.-
   ala-L-Thr-L [extracellular space] + H2O [cytosol] + ATP [cytosol] => ala-L-Thr-L [cytosol] + ADP [cytosol] + Phosphate [cytosol] + H+ [cytosol]
   Genes: MCX7951613.1

9. Dipeptide transport via ABC system (ala-glu), EC 3.A.1.5.-
   ala-L-glu-L [extracellular space] + H2O [cytosol] + ATP [cytosol] => ala-L-glu-L [cytosol] + ADP [cytosol] + Phosphate [cytosol] + H+ [cytosol]
   Genes: MCX7951613.1

10. Cadmium-translocating P-type ATPase, EC 3.6.3.3, 3.6.3.46, 3.A.3.-.-
   Cd2+ [cytosol] + H2O [cytosol] + ATP [cytosol] => Cd2+ [extracellular space] + ADP [cytosol] + Phosphate [cytosol] + H+ [cytosol]
   Genes: MCX7950549.1 or MCX7951249.1 or MCX7951065.1

11. INSt2r
   Inosine [extracellular space] + H+ [extracellular space] <=> H+ [cytosol] + Inosine [cytosol]
   Genes: MCX7950457.1

12. D-fructose transport via PEP:Pyr PTS
   D-Fructose [extracellular space] + Phosphoenolpyruvate [cytosol] <=> D-fructose-1-phosphate [cytosol] + Pyruvate [cytosol]
   Genes: MCX7950555.1 or MCX7950555.1 or MCX7950554.1

13. maltose transport via PEP:Pyr PTS
   Maltose [extracellular space] + Phosphoenolpyruvate [cytosol] <=> maltose-6-phosphate [cytosol] + Pyruvate [cytosol]
   Genes: MCX7950496.1 or MCX7950496.1

14. D-glucose transport via PEP:Pyr PTS
   D-Glucose [extracellular space] + Phosphoenolpyruvate [cytosol] <=> Pyruvate [cytosol] + D-glucose-6-phosphate [cytosol]
   Genes: MCX7950983.1 or MCX7950983.1 or MCX7950496.1 or MCX7950496.1 or MCX7950983.1

15. trehalose transport via PEP:Pyr PTS
   TRHL [extracellular space] + Phosphoenolpyruvate [cytosol] <=> Pyruvate [cytosol] + Trehalose 6-phosphate [cytosol]
   Genes: MCX7951896.1 or MCX7951896.1

16. cellobiose transport via PEP:Pyr PTS
   CELB [extracellular space] + Phosphoenolpyruvate [cytosol] <=> Pyruvate [cytosol] + cellobiose 6-phoshate [cytosol]
   Genes: MCX7950402.1 or MCX7950400.1

17. Transport of cytidine, extracellular
   Cytidine [extracellular space] + H+ [extracellular space] <=> H+ [cytosol] + Cytidine [cytosol]
   Genes: MCX7950457.1

18. nonpolar-amino-acid-transporting ATPase, EC 3.6.3.22
   L-Leucine [extracellular space] + H2O [cytosol] + ATP [cytosol] => L-Leucine [cytosol] + ADP [cytosol] + Phosphate [cytosol] + H+ [cytosol]
   Genes: MCX7951621.1 or MCX7951620.1 or MCX7951084.1 or MCX7951622.1 or MCX7951083.1 or MCX7951623.1

19. Transport of thymidine, extracellular
   Thymidine [extracellular space] + H+ [extracellular space] <=> Thymidine [cytosol] + H+ [cytosol]
   Genes: MCX7950457.1

20. chromate transport out via proton antiport, EC 2.A.51.-.-
   chromate [cytosol] + H+ [extracellular space] <=> chromate [extracellular space] + H+ [cytosol]
   Genes: MCX7951439.1 or MCX7951440.1

21. oligopeptide-transporting ATPase, EC 3.6.3.23, 3.A.1.5.-
   Cys-Gly [extracellular space] + H2O [cytosol] + ATP [cytosol] => Cys-Gly [cytosol] + ADP [cytosol] + Phosphate [cytosol] + H+ [cytosol]
   Genes: MCX7951613.1

22. transport of (r)-3-hydroxybutanoate [extraorganism-cytosol](passive)
   (R)-3-Hydroxybutanoate [extracellular space] <=> (R)-3-Hydroxybutanoate [cytosol]
   Genes: MCX7951430.1

23. oligopeptide-transporting ATPase, EC 3.6.3.23, 3.A.1.5.-
   Gly-Met [extracellular space] + H2O [cytosol] + ATP [cytosol] => Gly-Met [cytosol] + ADP [cytosol] + Phosphate [cytosol] + H+ [cytosol]
   Genes: MCX7951613.1

24. phosphate-transporting ATPase, EC 3.6.3.27, 3.A.1.7.-, 7.3.2.1
   Phosphate [extracellular space] + H2O [cytosol] + ATP [cytosol] => ADP [cytosol] + 2 Phosphate [cytosol] + H+ [cytosol]
   Genes: MCX7950320.1 or MCX7951704.1 or MCX7951319.1 or MCX7950319.1 or MCX7951318.1 or MCX7951317.1

25. nonpolar-amino-acid-transporting ATPase, EC 3.6.3.22
   L-Methionine [extracellular space] + H2O [cytosol] + ATP [cytosol] => L-Methionine [cytosol] + ADP [cytosol] + Phosphate [cytosol] + H+ [cytosol]
   Genes: MCX7950584.1 or (MCX7950583.1 and MCX7950582.1)

26. Transport of deoxyadenosine, extracellular
   Deoxyadenosine [extracellular space] + H+ [extracellular space] <=> Deoxyadenosine [cytosol] + H+ [cytosol]
   Genes: MCX7950457.1

27. Uridine permease
   Uridine [extracellular space] + H+ [extracellular space] <=> H+ [cytosol] + Uridine [cytosol]
   Genes: MCX7950457.1

28. oligopeptide-transporting ATPase, EC 3.6.3.23, 3.A.1.5.-
   ala-L-asp-L [extracellular space] + H2O [cytosol] + ATP [cytosol] => ala-L-asp-L [cytosol] + ADP [cytosol] + Phosphate [cytosol] + H+ [cytosol]
   Genes: MCX7951613.1

29. Transport of deoxycytidine, extracellular
   Deoxycytidine [extracellular space] + H+ [extracellular space] <=> H+ [cytosol] + Deoxycytidine [cytosol]
   Genes: MCX7950457.1

30. Gly-Phe ABC transporters, EC 3.A.1.5.-
   Gly-Phe [extracellular space] + H2O [cytosol] + ATP [cytosol] => ADP [cytosol] + Phosphate [cytosol] + H+ [cytosol] + Gly-Phe [cytosol]
   Genes: MCX7951613.1

31. spermidine transport via ABC system, EC 3.6.3.31
   Spermidine [extracellular space] + H2O [cytosol] + ATP [cytosol] => Spermidine [cytosol] + ADP [cytosol] + Phosphate [cytosol] + H+ [cytosol]
   Genes: MCX7950639.1

32. D-methionine transport via ABC system, EC 7.4.2.j
   D-Methionine [extracellular space] + H2O [cytosol] + ATP [cytosol] => D-Methionine [cytosol] + ADP [cytosol] + Phosphate [cytosol] + H+ [cytosol]
   Genes: MCX7950583.1 and MCX7950582.1

33. L-alanine transport in via proton symport
   L-Alanine [extracellular space] + H+ [extracellular space] <=> L-Alanine [cytosol] + H+ [cytosol]
   Genes: MCX7950988.1

34. Alanine-Sodium symporter
   L-Alanine [extracellular space] + Na+ [extracellular space] <=> L-Alanine [cytosol] + Na+ [cytosol]
   Genes: MCX7950988.1

35. Gly-Cys ABC transporters, EC 3.A.1.5.-
   Gly-Cys [extracellular space] + H2O [cytosol] + ATP [cytosol] => ADP [cytosol] + Phosphate [cytosol] + H+ [cytosol] + Gly-Cys [cytosol]
   Genes: MCX7951613.1 or MCX7951995.1 or MCX7951098.1 or MCX7951031.1

36. deoxyguanosine transport in via proton symport (periplasm)
   Deoxyguanosine [extracellular space] + H+ [extracellular space] <=> H+ [cytosol] + Deoxyguanosine [cytosol]
   Genes: MCX7950457.1

37. putrescine transport via ABC system, EC 3.6.3.31
   Putrescine [extracellular space] + H2O [cytosol] + ATP [cytosol] => Putrescine [cytosol] + ADP [cytosol] + Phosphate [cytosol] + H+ [cytosol]
   Genes: MCX7950639.1

38. NADH dehydrogenase (ubiquinone-8 & 3.5 protons), EC 1.6.5.3
   NADH [cytosol] + 4.5 H+ [cytosol] + Ubiquinone-8 [cytosol] <=> NAD [cytosol] + 3.5 H+ [extracellular space] + Ubiquinol-8 [cytosol]
   Genes: MCX7951330.1 and MCX7951332.1 and (MCX7951329.1 or MCX7951280.1) and MCX7951331.1

39. oligopeptide-transporting ATPase, EC 3.6.3.23, 3.A.1.5.-
   Gly-Gln [extracellular space] + H2O [cytosol] + ATP [cytosol] => ADP [cytosol] + Phosphate [cytosol] + H+ [cytosol] + Gly-Gln [cytosol]
   Genes: MCX7951613.1

40. deoxyinosine transport in via proton symport (periplasm)
   Deoxyinosine [extracellular space] + H+ [extracellular space] <=> Deoxyinosine [cytosol] + H+ [cytosol]
   Genes: MCX7950457.1

41. D-alanine transport via proton symport, EC 2.A.3.1.-
   D-Alanine [extracellular space] + H+ [extracellular space] <=> H+ [cytosol] + D-Alanine [cytosol]
   Genes: MCX7950988.1

42. iron (II) transport via diffusion (extracellular to periplasm)
   Fe2+ [cytosol] <=> Fe2+ [extracellular space]
   Genes: MCX7951664.1 or MCX7951139.1

43. Maltose-ABC transport, EC 3.6.3.18, 3.6.3.19, 3.A.1.1.-
   H2O [cytosol] + ATP [cytosol] + Maltose [extracellular space] => ADP [cytosol] + Phosphate [cytosol] + H+ [cytosol] + Maltose [cytosol]
   Genes: MCX7951696.1 or MCX7951875.1 or MCX7951210.1 or MCX7951324.1 or MCX7951874.1

44. formate transport in via proton symport
   Formate [extracellular space] + H+ [extracellular space] <=> Formate [cytosol] + H+ [cytosol]
   Genes: MCX7950707.1

45. Gly-Try ABC transporters, EC 3.A.1.5.-
   Gly-Tyr [extracellular space] + H2O [cytosol] + ATP [cytosol] => ADP [cytosol] + Phosphate [cytosol] + H+ [cytosol] + Gly-Tyr [cytosol]
   Genes: MCX7951613.1

46. Proton sodium antiport
   H+ [cytosol] + Na+ [extracellular space] <=> H+ [extracellular space] + Na+ [cytosol]
   Genes: MCX7951867.1 or MCX7951410.1

47. L-methionine S-oxide transport via ABC system
   L-Methionine S-oxide [extracellular space] + H2O [cytosol] + ATP [cytosol] => L-Methionine S-oxide [cytosol] + ADP [cytosol] + Phosphate [cytosol] + H+ [cytosol]
   Genes: MCX7950583.1 and MCX7950582.1

48. Mercury (Hg+2) ABC transporter (periplasm)
   Hg2+ [cytosol] + H2O [cytosol] + ATP [cytosol] => Hg2+ [extracellular space] + ADP [cytosol] + Phosphate [cytosol] + H+ [cytosol]
   Genes: MCX7950549.1 or MCX7951249.1 or MCX7951065.1

49. oligopeptide-transporting ATPase, EC 3.6.3.23, 3.A.1.5.-
   Ala-Leu [extracellular space] + H2O [cytosol] + ATP [cytosol] => ADP [cytosol] + Phosphate [cytosol] + H+ [cytosol] + Ala-Leu [cytosol]
   Genes: MCX7951613.1

50. oligopeptide-transporting ATPase, EC 3.6.3.23
   gly-asp-L [extracellular space] + H2O [cytosol] + ATP [cytosol] => ADP [cytosol] + Phosphate [cytosol] + H+ [cytosol] + gly-asp-L [cytosol]
   Genes: MCX7951613.1

51. phosphate transport in/out via three Na+ symporter, EC 2.A.58.-.-
   Phosphate [extracellular space] + 3 Na+ [extracellular space] <=> Phosphate [cytosol] + 3 Na+ [cytosol]
   Genes: MCX7951385.1 or MCX7951597.1 or MCX7951387.1

52. monosaccharide-transporting ATPase, EC 3.6.3.17
   D-Ribose [extracellular space] + H2O [cytosol] + ATP [cytosol] => ADP [cytosol] + Phosphate [cytosol] + H+ [cytosol] + D-Ribose [cytosol]
   Genes: MCX7951554.1 or MCX7951555.1 or MCX7951553.1 or MCX7951556.1

53. Dipeptide transport via ABC system (gly-pro-L), EC 3.A.1.5.-
   gly-pro-L [extracellular space] + H2O [cytosol] + ATP [cytosol] => ADP [cytosol] + Phosphate [cytosol] + H+ [cytosol] + gly-pro-L [cytosol]
   Genes: MCX7951613.1

54. Gly-Leu ABC transporters, EC 3.A.1.5.-
   Gly-Leu [extracellular space] + H2O [cytosol] + ATP [cytosol] => ADP [cytosol] + Phosphate [cytosol] + H+ [cytosol] + Gly-Leu [cytosol]
   Genes: MCX7951613.1

55. nonpolar-amino-acid-transporting ATPase, EC 3.6.3.22
   L-Isoleucine [extracellular space] + H2O [cytosol] + ATP [cytosol] => ADP [cytosol] + Phosphate [cytosol] + H+ [cytosol] + L-Isoleucine [cytosol]
   Genes: MCX7951621.1 or MCX7951620.1 or MCX7951084.1 or MCX7951622.1 or MCX7951083.1 or MCX7951623.1

56. Biotin ABC transporter
   BIOT [extracellular space] + H2O [cytosol] + ATP [cytosol] => ADP [cytosol] + Phosphate [cytosol] + H+ [cytosol] + BIOT [cytosol]
   Genes: MCX7950532.1 or MCX7950699.1

57. Dipeptide transport via ABC system (gly-glu)
   gly-glu-L [extracellular space] + H2O [cytosol] + ATP [cytosol] => ADP [cytosol] + Phosphate [cytosol] + H+ [cytosol] + gly-glu-L [cytosol]
   Genes: MCX7951613.1

58. oligopeptide-transporting ATPase, EC 3.6.3.23, 3.A.1.5.-
   Ala-Gln [extracellular space] + H2O [cytosol] + ATP [cytosol] => ADP [cytosol] + Phosphate [cytosol] + H+ [cytosol] + Ala-Gln [cytosol]
   Genes: MCX7951613.1

59. Dipeptide transport via ABC system (met-ala), EC 3.A.1.5.-
   met-L-ala-L [extracellular space] + H2O [cytosol] + ATP [cytosol] => ADP [cytosol] + Phosphate [cytosol] + H+ [cytosol] + met-L-ala-L [cytosol]
   Genes: MCX7951613.1

60. nonpolar-amino-acid-transporting ATPase, EC 3.6.3.22
   L-Valine [extracellular space] + H2O [cytosol] + ATP [cytosol] => ADP [cytosol] + Phosphate [cytosol] + H+ [cytosol] + L-Valine [cytosol]
   Genes: MCX7951621.1 or MCX7951620.1 or MCX7951084.1 or MCX7951622.1 or MCX7951083.1 or MCX7951623.1

61. Dipeptide transport via ABC system (gly-asn), EC 3.A.1.5.-
   gly-asn-L [extracellular space] + H2O [cytosol] + ATP [cytosol] => gly-asn-L [cytosol] + ADP [cytosol] + Phosphate [cytosol] + H+ [cytosol]
   Genes: MCX7951613.1

62. Potassium uptake, EC 1.A.1.-.-
   K+ [extracellular space] <=> K+ [cytosol]
   Genes: MCX7951264.1

63. oligopeptide-transporting ATPase, EC 3.6.3.23, 3.A.1.5.-
   Ala-His [extracellular space] + H2O [cytosol] + ATP [cytosol] => ADP [cytosol] + Phosphate [cytosol] + H+ [cytosol] + Ala-His [cytosol]
   Genes: MCX7951613.1

64. L-lysine transport out via proton antiport reversible
   L-Lysine [cytosol] + H+ [extracellular space] <=> L-Lysine [extracellular space] + H+ [cytosol]
   Genes: MCX7951420.1

65. D-alanyl-D-alanine (DalaDala) transport via ABC system (periplasm), EC 3.6.3.23
   Ala-Ala [extracellular space] + H2O [cytosol] + ATP [cytosol] => ADP [cytosol] + Phosphate [cytosol] + H+ [cytosol] + Ala-Ala [cytosol]
   Genes: MCX7951613.1

66. H2Ot5
   H2O [cytosol] => H2O [extracellular space]

67. ATP phosphohydrolase (ferric-ion-transporting), EC 3.6.3.30, 7.2.2.e
   fe3 [extracellular space] + H2O [cytosol] + ATP [cytosol] => fe3 [cytosol] + ADP [cytosol] + Phosphate [cytosol] + H+ [cytosol]

68. O2 transport via diffusion
   O2 [extracellular space] <=> O2 [cytosol]

69. CO2 transporter via diffusion
   CO2 [extracellular space] <=> CO2 [cytosol]

70. ornithine transport via diffusion (extracellular to periplasm)
   Ornithine [extracellular space] => Ornithine [cytosol]

71. 4-Hydroxybenzoate transport via proton symport
   H+ [extracellular space] + 4-Hydroxybenzoate [extracellular space] => 4-Hydroxybenzoate [cytosol] + H+ [cytosol]

72. CoA transporter
   CoA [extracellular space] => CoA [cytosol]

73. calcium transport in/out via proton antiporter, EC 2.A.19.-.-
   Ca2+ [extracellular space] + H+ [cytosol] => Ca2+ [cytosol] + H+ [extracellular space]

74. Transport of 7,8-diaminononanoate, extracellular
   7-8-Diaminononanoate [cytosol] + H+ [cytosol] => H+ [extracellular space] + 7-8-Diaminononanoate [extracellular space]

75. Choline ABC transport
   H2O [cytosol] + ATP [cytosol] + Choline sulfate [extracellular space] => Choline sulfate [cytosol] + ADP [cytosol] + Phosphate [cytosol] + H+ [cytosol]

76. riboflavin transport in via proton symport
   H+ [extracellular space] + Riboflavin [extracellular space] => H+ [cytosol] + Riboflavin [cytosol]

77. Heme transport via ABC system
   H2O [cytosol] + ATP [cytosol] + Heme [extracellular space] => ADP [cytosol] + Phosphate [cytosol] + Heme [cytosol] + H+ [cytosol]

78. Thiamine transporter
   H+ [extracellular space] + Thiamin [extracellular space] => H+ [cytosol] + Thiamin [cytosol]

79. chorismate transport in/out via proton symport
   H+ [extracellular space] + Chorismate [extracellular space] => H+ [cytosol] + Chorismate [cytosol]

80. ZN2t4
   Zn2+ [extracellular space] + H+ [cytosol] + K+ [cytosol] => Zn2+ [cytosol] + H+ [extracellular space] + K+ [extracellular space]

81. L-tryptophan transport in via proton symport, EC 2.A.3.1.-
   L-Tryptophan [extracellular space] + H+ [extracellular space] => L-Tryptophan [cytosol] + H+ [cytosol]

82. Glycine betaine transport via proton symport, reversible, EC 2.A.1.6.-
   H+ [extracellular space] + BET [extracellular space] => H+ [cytosol] + BET [cytosol]

83. manganese transport in via proton symport, EC 2.A.55.-.-
   Mn2+ [extracellular space] + H+ [extracellular space] => Mn2+ [cytosol] + H+ [cytosol]

84. Transport of 8-amino-7-oxononanoate, extracellular
   H+ [extracellular space] + 8-Amino-7-oxononanoate [extracellular space] => H+ [cytosol] + 8-Amino-7-oxononanoate [cytosol]

85. folate transport via proton simport
   H+ [extracellular space] + Folate [extracellular space] => H+ [cytosol] + Folate [cytosol]

86. 1,2 diacylglycerol transport via flipping (periplasm to cytoplasm, n-C18:0)
   1,2-Diacyl-sn-glycerol dioctadecanoyl [extracellular space] => 1,2-Diacyl-sn-glycerol dioctadecanoyl [cytosol]

87. Reduced glutathione via ABC system (periplasm), EC 7.4.2.i
   H2O [cytosol] + ATP [cytosol] + GSH [extracellular space] => ADP [cytosol] + Phosphate [cytosol] + GSH [cytosol] + H+ [cytosol]

88. Chloride/proton antiport
   H+ [cytosol] + 2 Cl- [extracellular space] => H+ [extracellular space] + 2 Cl- [cytosol]

89. TRANS-RXNBWI-115525
   H+ [cytosol] + fe3 [extracellular space] => H+ [extracellular space] + fe3 [cytosol]

90. Na+ lactate / malate H+ antiporter
   L-Malate [cytosol] + D-Lactate [extracellular space] + Na+ [extracellular space] + H+ [cytosol] <=> L-Malate [extracellular space] + D-Lactate [cytosol] + Na+ [cytosol] + H+ [extracellular space]
   Genes: MCX7950980.1

91. Na+/malate symporter
   L-Malate [extracellular space] + Na+ [extracellular space] <=> L-Malate [cytosol] + Na+ [cytosol]
   Genes: MCX7950980.1

92. malate-H+/Na+-lactate antiporter
   2 H+ [extracellular space] + L-Malate [extracellular space] + L-Lactate [cytosol] + Na+ [cytosol] <=> L-Lactate [extracellular space] + 2 H+ [cytosol] + L-Malate [cytosol] + Na+ [extracellular space]
   Genes: MCX7950980.1

93. Copper transport via ABC system
   Cu2+ [extracellular space] + H2O [cytosol] + ATP [cytosol] => Cu2+ [cytosol] + ADP [cytosol] + Phosphate [cytosol] + H+ [cytosol]
   Genes: MCX7950549.1 or MCX7951249.1 or MCX7951065.1

94. Copper-transporting ATPase, EC 3.6.3.-, 3.6.3.4, 3.A.3.-.-
   H2O [cytosol] + ATP [cytosol] + Cu2+ [cytosol] => ADP [cytosol] + Phosphate [cytosol] + Cu2+ [extracellular space] + H+ [cytosol]
   Genes: MCX7950549.1 or MCX7951249.1 or MCX7951065.1

95. Cobalt-ABC transport
   Co2+ [extracellular space] + H2O [cytosol] + ATP [cytosol] => ADP [cytosol] + Phosphate [cytosol] + H+ [cytosol] + Co2+ [cytosol]
   Genes: MCX7951629.1 or MCX7951630.1

96. cobalt (Co+2) transport via diffusion (extracellular to periplasm)
   Co2+ [cytosol] <=> Co2+ [extracellular space]
   Genes: MCX7950355.1

97. magnesium transport in/out via permease (no H+), EC 1.A.35.-.-
   Mg [cytosol] <=> Mg [extracellular space]
   Genes: MCX7950355.1

98. Mg2+-importing ATPase, EC 3.6.3.2, 7.2.2.m
   H2O [cytosol] + ATP [cytosol] + Mg [extracellular space] => ADP [cytosol] + Phosphate [cytosol] + H+ [cytosol] + Mg [cytosol]

99. magnesium (Mg+2) transport in/out via proton antiport (periplasm)
   2 H+ [cytosol] + Mg [extracellular space] => 2 H+ [extracellular space] + Mg [cytosol]

Genes: MCX7950457.1, MCX7951199.1, MCX7951198.1, MCX7951197.1, MCX7950583.1, MCX7950582.1, MCX7950980.1, MCX7950549.1, MCX7951249.1, MCX7951065.1, MCX7951965.1, MCX7951434.1, MCX7951613.1, MCX7950555.1, MCX7950554.1, MCX7951621.1, MCX7951620.1, MCX7951084.1, MCX7951622.1, MCX7951083.1, MCX7951623.1, MCX7951439.1, MCX7951440.1, MCX7951430.1, MCX7950496.1, MCX7950320.1, MCX7951704.1, MCX7951319.1, MCX7950319.1, MCX7951318.1, MCX7951317.1, MCX7950584.1, MCX7950639.1, MCX7950988.1, MCX7951995.1, MCX7951098.1, MCX7951031.1, MCX7951330.1, MCX7951332.1, MCX7951329.1, MCX7951280.1, MCX7951331.1, MCX7951664.1, MCX7951139.1, MCX7951696.1, MCX7951875.1, MCX7951210.1, MCX7951324.1, MCX7951874.1, MCX7950707.1, MCX7951867.1, MCX7951410.1, MCX7951629.1, MCX7951630.1, MCX7950355.1, MCX7950983.1, MCX7951385.1, MCX7951597.1, MCX7951387.1, MCX7951896.1, MCX7951554.1, MCX7951555.1, MCX7951553.1, MCX7951556.1, MCX7950532.1, MCX7950699.1, MCX7951264.1, MCX7950402.1, MCX7950400.1, MCX7951420.1

Subsystem: Transport